Pathway: Peptidoglycan biosynthesis - Bifidobacterium dentium JCM 1195 = DSM 20436
KEGG pathway bdn00550
Organism: Bifidobacterium dentium JCM 1195 = DSM 20436 (Prokaryotes > Bacteria > Actinomycetota > Bifidobacterium)
Derived from the reference map by orthology, which does not show that the pathway is active here.
Class: Metabolism > Glycan biosynthesis and metabolism

Peptidoglycan is a macromolecule made of long aminosugar strands cross-linked by short peptides. It forms the cell wall in bacteria surrounding the cytoplasmic membrane. The glycan strands are typically comprised of repeating N-acetylglucosamine (GlcNAc) and N-acetylmuramic acid (MurNAc) disaccharides. Each MurNAc is linked to a peptide of three to five amino acid residues. Disaccharide subunits are first assembled on the cytoplasmic side of the bacterial membrane on a polyisoprenoid anchor (lipid I and II). Polymerization of disaccharide subunits by transglycosylases and cross-linking of glycan strands by transpeptidases occur on the other side of the membrane. Bacterial cell wall biosynthesis inhibitors form a major class of antibiotics.

## Reactions
- UDP-N-acetyl-alpha-D-glucosamine => UDP-N-acetyl-3-(1-carboxyvinyl)-D-glucosamine. Phosphoenolpyruvate + UDP-N-acetyl-alpha-D-glucosamine <=> UDP-N-acetyl-3-(1-carboxyvinyl)-D-glucosamine + Orthophosphate (R00660, EC 2.5.1.7). Catalysed by UDP-N-acetylglucosamine 1-carboxyvinyltransferase: BBDE_0262.
- UDP-N-acetyl-3-(1-carboxyvinyl)-D-glucosamine => UDP-N-acetylmuramate. UDP-N-acetylmuramate + NAD+ <=> UDP-N-acetyl-3-(1-carboxyvinyl)-D-glucosamine + NADH + H+ (R03191, EC 1.3.1.98). Catalysed by UDP-N-acetylmuramate dehydrogenase: BBDE_0390.
- UDP-N-acetylmuramate => UDP-N-acetylmuramoyl-L-alanine. ATP + UDP-N-acetylmuramate + L-Alanine <=> ADP + Orthophosphate + UDP-N-acetylmuramoyl-L-alanine (R03193, EC 6.3.2.8). Catalysed by UDP-N-acetylmuramate--alanine ligase: BBDE_1462.
- UDP-N-acetylmuramoyl-L-alanine => UDP-N-acetylmuramoyl-L-alanyl-D-glutamate. ATP + UDP-N-acetylmuramoyl-L-alanine + D-Glutamate <=> ADP + Orthophosphate + UDP-N-acetylmuramoyl-L-alanyl-D-glutamate (R02783, EC 6.3.2.9). Catalysed by UDP-N-acetylmuramoylalanine--D-glutamate ligase: BBDE_1465.
- UDP-N-acetylmuramoyl-L-alanyl-gamma-D-glutamyl-L-lysine + D-Alanyl-D-alanine => UDPMurNAc(oyl-L-Ala-D-gamma-Glu-L-Lys-D-Ala-D-Ala). ATP + UDP-N-acetylmuramoyl-L-alanyl-gamma-D-glutamyl-L-lysine + D-Alanyl-D-alanine <=> ADP + Orthophosphate + UDPMurNAc(oyl-L-Ala-D-gamma-Glu-L-Lys-D-Ala-D-Ala) (R04573, EC 6.3.2.10). Catalysed by UDP-N-acetylmuramoyl-tripeptide--D-alanyl-D-alanine ligase: BBDE_1467.
- UDPMurNAc(oyl-L-Ala-D-gamma-Glu-L-Lys-D-Ala-D-Ala) + di-trans,poly-cis-Undecaprenyl phosphate => MurAc(oyl-L-Ala-D-gamma-Glu-L-Lys-D-Ala-D-Ala)-diphospho-undecaprenol. UDPMurNAc(oyl-L-Ala-D-gamma-Glu-L-Lys-D-Ala-D-Ala) + di-trans,poly-cis-Undecaprenyl phosphate <=> UMP + MurAc(oyl-L-Ala-D-gamma-Glu-L-Lys-D-Ala-D-Ala)-diphospho-undecaprenol (R05629, EC 2.7.8.13). Catalysed by phospho-N-acetylmuramoyl-pentapeptide-transferase: BBDE_1466.
- MurAc(oyl-L-Ala-D-gamma-Glu-L-Lys-D-Ala-D-Ala)-diphospho-undecaprenol => Undecaprenyl-diphospho-N-acetylmuramoyl-(N-acetylglucosamine)-L-alanyl-gamma-D-glutamyl-L-lysyl-D-alanyl-D-alanine. MurAc(oyl-L-Ala-D-gamma-Glu-L-Lys-D-Ala-D-Ala)-diphospho-undecaprenol + UDP-N-acetyl-alpha-D-glucosamine <=> Undecaprenyl-diphospho-N-acetylmuramoyl-(N-acetylglucosamine)-L-alanyl-gamma-D-glutamyl-L-lysyl-D-alanyl-D-alanine + UDP (R05662, EC 2.4.1.227). Catalysed by UDP-N-acetylglucosamine--N-acetylmuramyl-(pentapeptide) pyrophosphoryl-undecaprenol N-acetylglucosamine transferase: BBDE_1463.
- Undecaprenyl-diphospho-N-acetylmuramoyl-(N-acetylglucosamine)-L-alanyl-gamma-D-glutamyl-L-lysyl-D-alanyl-D-alanine => Undecaprenyl-diphospho-N-acetylmuramoyl-(N-acetylglucosamine)-L-alanyl-D-isoglutaminyl-L-lysyl-D-alanyl-D-alanine. ATP + Undecaprenyl-diphospho-N-acetylmuramoyl-(N-acetylglucosamine)-L-alanyl-gamma-D-glutamyl-L-lysyl-D-alanyl-D-alanine + Ammonia <=> ADP + Orthophosphate + Undecaprenyl-diphospho-N-acetylmuramoyl-(N-acetylglucosamine)-L-alanyl-D-isoglutaminyl-L-lysyl-D-alanyl-D-alanine (R05030, EC 6.3.5.13). Catalysed by lipid II isoglutaminyl synthase (glutamine-hydrolysing): BBDE_0182; lipid II isoglutaminyl synthase (glutamine-hydrolysing): BBDE_0181.
- UDP-N-acetylmuramoyl-L-alanyl-D-glutamate => UDP-N-acetylmuramoyl-L-alanyl-gamma-D-glutamyl-meso-2,6-diaminopimelate. ATP + UDP-N-acetylmuramoyl-L-alanyl-D-glutamate + meso-2,6-Diaminoheptanedioate <=> ADP + Orthophosphate + UDP-N-acetylmuramoyl-L-alanyl-gamma-D-glutamyl-meso-2,6-diaminopimelate (R02788, EC 6.3.2.13). Catalysed by UDP-N-acetylmuramoyl-L-alanyl-D-glutamate--2,6-diaminopimelate ligase: BBDE_1445, BBDE_1446.
- UDP-N-acetylmuramoyl-L-alanyl-gamma-D-glutamyl-meso-2,6-diaminopimelate + D-Alanyl-D-alanine => UDP-N-acetylmuramoyl-L-alanyl-D-glutamyl-6-carboxy-L-lysyl-D-alanyl-D-alanine. ATP + UDP-N-acetylmuramoyl-L-alanyl-gamma-D-glutamyl-meso-2,6-diaminopimelate + D-Alanyl-D-alanine <=> ADP + Orthophosphate + UDP-N-acetylmuramoyl-L-alanyl-D-glutamyl-6-carboxy-L-lysyl-D-alanyl-D-alanine (R04617, EC 6.3.2.10). Catalysed by UDP-N-acetylmuramoyl-tripeptide--D-alanyl-D-alanine ligase: BBDE_1467.
- UDP-N-acetylmuramoyl-L-alanyl-D-glutamyl-6-carboxy-L-lysyl-D-alanyl-D-alanine + di-trans,poly-cis-Undecaprenyl phosphate => Undecaprenyl-diphospho-N-acetylmuramoyl-L-alanyl-D-glutamyl-meso-2,6-diaminopimeloyl-D-alanyl-D-alanine. UDP-N-acetylmuramoyl-L-alanyl-D-glutamyl-6-carboxy-L-lysyl-D-alanyl-D-alanine + di-trans,poly-cis-Undecaprenyl phosphate <=> UMP + Undecaprenyl-diphospho-N-acetylmuramoyl-L-alanyl-D-glutamyl-meso-2,6-diaminopimeloyl-D-alanyl-D-alanine (R05630, EC 2.7.8.13). Catalysed by phospho-N-acetylmuramoyl-pentapeptide-transferase: BBDE_1466.
- Undecaprenyl-diphospho-N-acetylmuramoyl-L-alanyl-D-glutamyl-meso-2,6-diaminopimeloyl-D-alanyl-D-alanine => Undecaprenyl-diphospho-N-acetylmuramoyl-(N-acetylglucosamine)-L-alanyl-D-glutamyl-meso-2,6-diaminopimeloyl-D-alanyl-D-alanine. Undecaprenyl-diphospho-N-acetylmuramoyl-L-alanyl-D-glutamyl-meso-2,6-diaminopimeloyl-D-alanyl-D-alanine + UDP-N-acetyl-alpha-D-glucosamine <=> Undecaprenyl-diphospho-N-acetylmuramoyl-(N-acetylglucosamine)-L-alanyl-D-glutamyl-meso-2,6-diaminopimeloyl-D-alanyl-D-alanine + UDP (R05032, EC 2.4.1.227). Catalysed by UDP-N-acetylglucosamine--N-acetylmuramyl-(pentapeptide) pyrophosphoryl-undecaprenol N-acetylglucosamine transferase: BBDE_1463.
- UDP-N-acetyl-3-(1-carboxyvinyl)-D-glucosamine => UDP-N-acetylmuramate. UDP-N-acetylmuramate + NADP+ <=> UDP-N-acetyl-3-(1-carboxyvinyl)-D-glucosamine + NADPH + H+ (R03192, EC 1.3.1.98). Catalysed by UDP-N-acetylmuramate dehydrogenase: BBDE_0390.
- D-Alanine <=> D-Alanyl-D-alanine. ATP + 2 D-Alanine <=> ADP + Orthophosphate + D-Alanyl-D-alanine (R01150, EC 6.3.2.4). Catalysed by D-alanine-D-alanine ligase: BBDE_0270.
- trans,trans-Farnesyl diphosphate => di-trans,poly-cis-Undecaprenyl diphosphate. trans,trans-Farnesyl diphosphate + 8 Isopentenyl diphosphate <=> di-trans,poly-cis-Undecaprenyl diphosphate + 8 Diphosphate (R06447, EC 2.5.1.31). Catalysed by undecaprenyl diphosphate synthase: BBDE_1531.
- di-trans,poly-cis-Undecaprenyl diphosphate => di-trans,poly-cis-Undecaprenyl phosphate. di-trans,poly-cis-Undecaprenyl diphosphate + H2O <=> di-trans,poly-cis-Undecaprenyl phosphate + Orthophosphate (R05627, EC 3.6.1.27). Catalysed by undecaprenyl-diphosphatase: BBDE_1098.

## Other genes on the map
- BBDE_1469: peptidoglycan synthase [K03587; EC 3.4.16.4]
- BBDE_0037: putative penicillin binding protein transpeptidase [K05364]
- BBDE_0520: conserved hypothetical protein [K07259; EC 3.4.16.4, 3.4.21.-]
